SRR9205896.asm1 (Gibbons-Lab/2021_microbiome_course_data): Cholesterol degradation
Organism: an organism or community that the file does not name
29 reactions and 2 genes.
The model file names no subsystems; reactions are grouped by the subsystem or pathway that their identifiers have in BiGG, VMH, KEGG or MetaCyc, so a group may be only a fragment of its pathway.

reaction | equation | compartment | EC | gene rule | PMID
MNXR19104 | Chsterol c + NAD+ → Cholest-4-en-3-one + H+ + NADH | cytosol | - | k141_132_24 | -
MNXR19061 | Cholest-4-en-3-one + NADH + O2 → H+ + H2O + 26-Hydroxycholest-4-en-3-one + NAD+ | cytosol | - | - | -
CYP2 | 26-Hydroxycholest-4-en-3-one + NAD+ → H+ + NADH + 26-Oxocholest-4-en-3-one | cytosol | - | - | -
CYP3 | H+ + NADH + O2 + 26-Oxocholest-4-en-3-one → 26-Carboxycholest-4-en-3-one + H2O + NAD+ | cytosol | - | - | -
MNXR86378 | ATP + 26-Carboxycholest-4-en-3-one + CoA + 3 H+ → ADP + CoA-cholest-4-en-3-one C8 side chain + Phosphate | cytosol | - | - | -
MNXR87732 | CoA-cholest-4-en-3-one C8 side chain + FAD → CoA-24-ene-cholest-4-en-3-one C8 side chain + FADH2 | cytosol | - | - | -
ECHA191 | CoA-24-ene-cholest-4-en-3-one C8 side chain + H2O ⇌ CoA-24-hydroxy-cholest-4-en-3-one C8 side chain | cytosol | - | - | -
FADB2 | CoA-24-hydroxy-cholest-4-en-3-one C8 side chain + NAD+ → H+ + NADH + CoA-24-one-cholest-4-en-3-one C8 side chain | cytosol | - | - | -
MNXR76950 | CoA + CoA-24-one-cholest-4-en-3-one C8 side chain → CoA-cholest-4-en-3-one C5 side chain + Propanoyl-CoA | cytosol | - | - | -
MNXR87732 | CoA-cholest-4-en-3-one C5 side chain + FAD → CoA-22-ene-cholest-4-en-3-one C5 side chain + FADH2 | cytosol | - | - | -
ECHA192 | CoA-22-ene-cholest-4-en-3-one C5 side chain + H2O ⇌ CoA-22-hydroxy-cholest-4-en-3-one C5 side chain | cytosol | - | - | -
FADB3 | CoA-22-hydroxy-cholest-4-en-3-one C5 side chain + NAD+ → H+ + NADH + CoA-22-one-cholest-4-en-3-one C5 side chain | cytosol | - | - | -
MNXR22325 | CoA + CoA-22-one-cholest-4-en-3-one C5 side chain → Acetyl-CoA + CoA-cholest-4-en-3-one C3 side chain | cytosol | - | - | -
MNXR87738 | CoA-cholest-4-en-3-one C3 side chain + FAD + H+ → CoA-20-ene-cholest-4-en-3-one C5 side chain + FADH2 | cytosol | - | - | -
ECHA193 | CoA-20-ene-cholest-4-en-3-one C5 side chain + H2O ⇌ CoA-20-hydroxy-cholest-4-en-3-one C5 side chain | cytosol | - | - | -
MNXR76960 | CoA-20-hydroxy-cholest-4-en-3-one C5 side chain → Androst-4-ene-3,17-dione + 4 H+ + Propanoyl-CoA | cytosol | - | - | -
MNXR85993 | Androst-4-ene-3,17-dione + NAD+ → Androsta-1,4-diene-3,17-dione + H+ + NADH | cytosol | - | - | -
R09860 | Androsta-1,4-diene-3,17-dione + H+ + NADH + O2 → 9alpha-Hydroxyandrosta-1,4-diene-3,17-dione + H2O + NAD+ | cytosol | - | - | -
MNXR19078 | 9alpha-Hydroxyandrosta-1,4-diene-3,17-dione → Secophenol | cytosol | - | - | -
MNXR75761 | Secophenol + Reduced FMN + O2 → 3,4-Dihydroxy-9,10-secoandrosta-1,3,5(10)-triene-9,17-dione + FMN C17H19N4O9P + H2O | cytosol | - | - | -
R04597 | 3,4-Dihydroxy-9,10-secoandrosta-1,3,5(10)-triene-9,17-dione + O2 → 9,10-disecoandrosta-1(10),2-dien-4-oate | cytosol | - | - | -
MNXR76953 | 9,10-disecoandrosta-1(10),2-dien-4-oate + H2O → (2Z,4Z)-2-Hydroxyhexa-2,4-dienoic acid + 3-[(3aS,4S,7aS)-7a-Methyl-1,5-dioxo-octahydro-1H-inden-4-yl]propanoic acid | cytosol | - | - | -
R09960 | H2O + (2Z,4Z)-2-Hydroxyhexa-2,4-dienoic acid → 4-Hydroxy-2-oxohexanoic acid + H+ | cytosol | - | - | -
MNXR22341 | ATP + CoA + 3 H+ + 3-[(3aS,4S,7aS)-7a-Methyl-1,5-dioxo-octahydro-1H-inden-4-yl]propanoic acid → AMP + 3-[(3aS,4S,7aS)-7a-Methyl-1,5-dioxo-octahydro-1H-inden-4-yl]propanoyl-CoA; + Diphosphate | cytosol | - | k141_70_123 | -
HIPB | H+ + 3-[(3aS,4S,7aS)-7a-Methyl-1,5-dioxo-octahydro-1H-inden-4-yl]propanoyl-CoA; + NADH → 5-hydroxy-3-[(3aS,4S,5R,7aS)-7a-methyl-1,5-dioxo-octahydro-1H-inden-4-yl]propanoyl-CoA + NAD+ | cytosol | - | - | -
MNXR87739 | 5-hydroxy-3-[(3aS,4S,5R,7aS)-7a-methyl-1,5-dioxo-octahydro-1H-inden-4-yl]propanoyl-CoA + FAD → FADH2 + (2E)-3-[(3aS,4S,5R,7aS)-5-hydroxy-7a-methyl-1-oxo-octahydro-1H-inden-4-yl]prop-2-enoyl-CoA | cytosol | - | - | -
MNXR84970 | H2O + (2E)-3-[(3aS,4S,5R,7aS)-5-hydroxy-7a-methyl-1-oxo-octahydro-1H-inden-4-yl]prop-2-enoyl-CoA → 3-[(3aS,4S,5R,7aS)-5-hydroxy-7a-methyl-1-oxo-octahydro-1H-inden-4-yl]-3-hydroxypropanoyl-CoA | cytosol | - | - | -
MNXR22345 | 3-[(3aS,4S,5R,7aS)-5-hydroxy-7a-methyl-1-oxo-octahydro-1H-inden-4-yl]-3-hydroxypropanoyl-CoA + NAD+ → H+ + 3-[(3aS,4S,5R,7aS)-5-hydroxy-7a-methyl-1-oxo-octahydro-1H-inden-4-yl]-3-oxopropanoyl-CoA + NADH | cytosol | - | - | -
HIAA | H2O + 3-[(3aS,4S,5R,7aS)-5-hydroxy-7a-methyl-1-oxo-octahydro-1H-inden-4-yl]-3-oxopropanoyl-CoA → Acetyl-CoA + 3-[(3aS,4S,5R,7aS)-5-hydroxy-7a-methyl-1-oxo-octahydro-1H-indene-4-carboxylate | cytosol | - | - | -